Citrate cycle (TCA cycle) in Methanohalophilus mahii (strain ATCC 35705 / DSM 5219 / SLP)
Subsystem of Path2Models BMID000000140339, a genome-scale metabolic model of Methanohalophilus mahii (strain ATCC 35705 / DSM 5219 / SLP). It holds 20 reactions and 33 genes.
The model assigns no subsystems; reactions are grouped by the KEGG pathway of their KEGG reaction, so a group may be only a fragment of its pathway. Arrows are two-way because the pipeline did not curate directions.

reaction | equation | compartment | EC | gene rule | PMID
oxalosuccinate carboxy-lyase (2-oxoglutarate-forming) | H(+) + oxalatosuccinate(3-) <=> CO(2) + 2-oxoglutarate | intracellular | 1.1.1.41, 1.1.1.42, 4.1.1.- | MMAH_RS02930 or MetaCyc_GHP5_599_MONOMER | -
2-oxoglutarate:ferredoxin oxidoreductase (decarboxylating) | 2 H(+) + CO(2) + 2 reduced ferredoxin + succinyl-CoA(5-) <=> CoA + 2 oxidized ferredoxin + 2-oxoglutarate | intracellular | 1.2.7.3 | MMAH_RS02735 or MMAH_RS02740 or MMAH_RS09665 | -
Isocitrate:NAD+ oxidoreductase (decarboxylating) | NAD(+) + isocitrate(3-) <=> NADH(2-) + CO(2) + 2-oxoglutarate | intracellular | 1.1.1.286, 1.1.1.41 | MMAH_RS02930 | -
R00621 | 2 H(+) + 2-oxoglutarate + Thiamine diphosphate <=> CO(2) + 3-Carboxy-1-hydroxypropyl-ThPP | intracellular | 1.2.4.2 | MMAH_RS02735 or MMAH_RS02740 or MMAH_RS09665 | -
R03316 | [Dihydrolipoyllysine-residue succinyltransferase] S-succinyldihydrolipoyllysine + Thiamine diphosphate <=> 3-Carboxy-1-hydroxypropyl-ThPP + Enzyme N6-(lipoyl)lysine | intracellular | 1.2.4.2 | MMAH_RS02735 or MMAH_RS02740 or MMAH_RS09665 | -
enzyme N6-(dihydrolipoyl)lysine:NAD+ oxidoreductase | H(+) + NADH(2-) + Enzyme N6-(lipoyl)lysine <=> dihydrolipoylprotein + NAD(+) | intracellular | 1.8.1.4 | MMAH_RS09665 or MMAH_RS02735 or MMAH_RS02740 or MMAH_RS01730 or porD or porA or porB | -
succinyl-CoA:enzyme N6-(dihydrolipoyl)lysine S-succinyltransferase | dihydrolipoylprotein + succinyl-CoA(5-) <=> CoA + [Dihydrolipoyllysine-residue succinyltransferase] S-succinyldihydrolipoyllysine | intracellular | 2.3.1.61 | MMAH_RS02735 or MMAH_RS02740 or MMAH_RS09665 | -
acetyl-CoA:enzyme N6-(dihydrolipoyl)lysine S-acetyltransferase | dihydrolipoylprotein + acetyl-CoA(4-) <=> CoA + [Dihydrolipoyllysine-residue acetyltransferase] S-acetyldihydrolipoyllysine | intracellular | 2.3.1.12 | MMAH_RS09665 or MMAH_RS01730 or porD or porA or porB | -
R03270 | H(+) + [Dihydrolipoyllysine-residue acetyltransferase] S-acetyldihydrolipoyllysine + Thiamine diphosphate <=> 2-Hydroxyethyl-ThPP + Enzyme N6-(lipoyl)lysine | intracellular | 1.2.4.1 | MMAH_RS09665 or MMAH_RS01730 or porD or porA or porB | -
pyruvate:thiamin diphosphate acetaldehydetransferase (decarboxylating) | H(+) + H(+) + pyruvate + Thiamine diphosphate <=> CO(2) + 2-Hydroxyethyl-ThPP | intracellular | 1.2.4.1, 2.2.1.6, 4.1.1.1 | MMAH_RS00720 or ilvN or MMAH_RS04230 or MMAH_RS09665 or MMAH_RS01730 or porD or porA or porB | -
pyruvate:ferredoxin 2-oxidoreductase (CoA-acetylating) | H(+) + CO(2) + reduced ferredoxin + acetyl-CoA(4-) <=> CoA + oxidized ferredoxin + pyruvate | intracellular | 1.2.7.-, 1.2.7.1 | MMAH_RS01730 or porD or porA or porB or MMAH_RS09665 or MetaCyc_GHP5_354_MONOMER or MetaCyc_GHP5_355_MONOMER or MetaCyc_GHP5_356_MONOMER or MetaCyc_GHP5_357_MONOMER | -
Pyruvate:carbon-dioxide ligase (ADP-forming) | pyruvate + ATP + bicarbonate <=> H(+) + oxaloacetate + ADP + phosphate | intracellular | 6.4.1.1 | oadA or MMAH_RS03130 or MetaCyc_GHP5_639_MONOMER or MetaCyc_GHP5_640_MONOMER | -
(S)-malate:NAD+ oxidoreductase | H(+) + NADH(2-) + oxaloacetate <=> NAD(+) + (S)-malate | intracellular | 1.1.1.299, 1.1.1.37, 1.1.1.38 | mdh or MetaCyc_GHP5_1144_MONOMER | -
(S)-malate hydro-lyase (fumarate-forming) | H2O + fumarate(2-) <=> (S)-malate | intracellular | 4.2.1.2 | MMAH_RS06375 or MMAH_RS06380 or MetaCyc_GHP5_750_MONOMER or MetaCyc_GHP5_1319_MONOMER or MetaCyc_GHP5_1320_MONOMER | -
acetyl-CoA:oxaloacetate C-acetyltransferase (thioester-hydrolysing) | H2O + acetyl-CoA(4-) + oxaloacetate <=> H(+) + CoA + citrate | intracellular | 2.3.3.1, 2.3.3.3, 4.1.3.7 | - | -
citrate hydro-lyase (cis-aconitate-forming) | H2O + cis-aconitate(3-) <=> citrate | intracellular | 4.2.1.3, 4.2.1.4 | acnA or MetaCyc_GHP5_488_MONOMER or MetaCyc_GHP5_1824_MONOMER or MetaCyc_GHP5_1825_MONOMER | -
ATP:oxaloacetate carboxy-lyase (transphosphorylating;phosphoenolpyruvate-forming) | CO(2) + ADP + phosphoenolpyruvate <=> ATP + oxaloacetate | intracellular | 4.1.1.49 | - | -
Isocitrate:NADP+ oxidoreductase | H(+) + oxalatosuccinate(3-) + NADPH <=> NADP(+) + isocitrate(3-) | intracellular | 1.1.1.42 | MMAH_RS02930 | -
isocitrate hydro-lyase (cis-aconitate-forming) | H2O + cis-aconitate(3-) <=> isocitrate(3-) | intracellular | 4.2.1.3 | acnA | -
Succinate:ubiquinone oxidoreductase | succinate(2-) + Ubiquinone <=> Ubiquinol + fumarate(2-) | intracellular | 1.3.5.1 | MMAH_RS03660 or MMAH_RS03665 | -

Genes: MMAH_RS09665, MMAH_RS02735, MMAH_RS02740, MMAH_RS01730, porD, porA, porB, MetaCyc_GHP5_354_MONOMER, MetaCyc_GHP5_355_MONOMER, MetaCyc_GHP5_356_MONOMER, MetaCyc_GHP5_357_MONOMER, MMAH_RS02930, MetaCyc_GHP5_599_MONOMER, MMAH_RS06375, MMAH_RS06380, MetaCyc_GHP5_750_MONOMER, MetaCyc_GHP5_1319_MONOMER, MetaCyc_GHP5_1320_MONOMER, acnA, MetaCyc_GHP5_488_MONOMER, MetaCyc_GHP5_1824_MONOMER, MetaCyc_GHP5_1825_MONOMER, mdh, MetaCyc_GHP5_1144_MONOMER, oadA, MMAH_RS03130, MetaCyc_GHP5_639_MONOMER, MetaCyc_GHP5_640_MONOMER, MMAH_RS00720, ilvN, MMAH_RS04230, MMAH_RS03660, MMAH_RS03665